output_orthofinder_from_sf301 (PaulineGHG/aucomana): L-homoserine biosynthesis
Organism: an organism or community that the file does not name
3 reactions and 4 genes.

reaction | equation | compartment | EC | gene rule | PMID
aspartate-semialdehyde dehydrogenase | NADP+ + L-aspartate 4-semialdehyde + phosphate <-> L-aspartyl-4-phosphate + NADPH + H+ | cytosol | - | ECIAI1_3579 | -
aspartokinase III | L-aspartate + ATP -> L-aspartyl-4-phosphate + ADP | cytosol | - | (ECIAI1_4149) or (ECIAI1_0002) or (ECIAI1_4249) | -
aspartokinase I, homoserine dehydrogenase I | L-aspartate 4-semialdehyde + NAD(P)H + H+ -> L-homoserine + NAD(P)+ | cytosol | - | (ECIAI1_4149) or (ECIAI1_0002) | -